One subsystem of AGORA2 Escherichia coli EC1736, a genome-scale metabolic model of Escherichia coli EC1736, version 2.01: 38 reactions and 63 genes.

1. 6-phospho-beta-glucosidase, EC 3.2.1.86
   H2O + Salicin 6-phosphate → 2-(Hydroxymethyl)phenol + D-Glucose 6-phosphate  (cytosol)
   Genes: WP_001301828.1 or WP_000110348.1 or WP_000078748.1 or ECEC1736_RS08030

2. alpha-D-Glucose 6-phosphate ketol-isomerase, EC 5.3.1.9
   D-Glucose 6-phosphate ⇌ beta-D-glucose 6-phosphate  (cytosol)
   Genes: ECEC1736_RS02270 or WP_000789986.1

3. beta-D-Glucose 6-phosphate ketol-isomerase, EC 5.3.1.9
   beta-D-glucose 6-phosphate ⇌ D-Fructose 6-phosphate  (cytosol)
   Genes: ECEC1736_RS02270 or WP_000789986.1

4. Phosphofructokinase, EC 2.7.1.11
   ATP + D-Fructose 6-phosphate → ADP + D-Fructose 1,6-bisphosphate + H+  (cytosol)
   Genes: 1005538.3.2209_23.peg or 1005538.3.4817_22.peg

5. Fructose-Bisphosphate Aldolase, EC 4.1.2.13
   D-Fructose 1,6-bisphosphate ⇌ Dihydroxyacetone phosphate + Glyceraldehyde 3-phosphate  (cytosol)
   Genes: 1005538.3.2723_4.peg or 1005538.3.3700_5.peg or 1005538.3.4283_5.peg

6. Triose-Phosphate Isomerase, EC 5.3.1.1
   Dihydroxyacetone phosphate ⇌ Glyceraldehyde 3-phosphate  (cytosol)
   Genes: 1005538.3.4822_45.peg

7. Glyceraldehyde-3-Phosphate Dehydrogenase, EC 1.2.1.12, 1.2.1.59
   Glyceraldehyde 3-phosphate + NAD+ + phosphate ⇌ 3-Phospho-D-glyceroyl phosphate + H+ + NADH  (cytosol)

8. Acylphosphatase, EC 3.6.1.7
   3-Phospho-D-glyceroyl phosphate + H2O → 3-Phospho-D-glycerate + H+ + phosphate  (cytosol)
   Genes: ECEC1736_RS19960

9. Phosphoglycerate Kinase, EC 2.7.2.3
   3-Phospho-D-glycerate + ATP ⇌ 3-Phospho-D-glyceroyl phosphate + ADP  (cytosol)
   Genes: 1005538.3.3701_30.peg

10. Diphosphoglyceromutase, EC 5.4.2.4
   3-Phospho-D-glyceroyl phosphate ⇌ 2,3-bisphosphonato-D-glycerate(5-) + H+  (cytosol)
   Genes: ECEC1736_RS12730 or ECEC1736_RS12650

11. Phosphoglycerate Mutase, EC 5.4.2.1, 5.4.2.11, 5.4.2.12
   D-Glycerate 2-phosphate ⇌ 3-Phospho-D-glycerate  (cytosol)
   Genes: 1005538.3.4438_34.peg or 1005538.3.5324_33.peg or 1005538.3.788_33.peg

12. Fructose-Bisphosphatase, EC 3.1.3.11
   D-Fructose 1,6-bisphosphate + H2O → D-Fructose 6-phosphate + phosphate  (cytosol)
   Genes: 1005538.3.3710_10.peg or 1005538.3.4828_10.peg or 1005538.3.5168_8.peg

13. Glucose-6-Phosphate Isomerase, EC 5.3.1.9
   D-Glucose 6-phosphate ⇌ D-Fructose 6-phosphate  (cytosol)
   Genes: 1005538.3.4933_27.peg

14. phosphoglucomutase, EC 5.4.2.2
   beta D-Glucose 1-phosphate ⇌ beta-D-glucose 6-phosphate  (cytosol)
   Genes: (ECEC1736_RS16495 or WP_000775783.1) or (ECEC1736_RS16495 or WP_000775783.1)

15. Phosphoglucomutase, EC 5.4.2.2, 5.4.2.5, 5.4.2.8
   D-Glucose 1-phosphate ⇌ D-Glucose 6-phosphate  (cytosol)
   Genes: ECEC1736_RS21550 or (ECEC1736_RS16495 or WP_000775783.1)

16. Salicin 6 phosphate glucohydrolase, EC 3.2.1.86
   H2O + Salicin 6-phosphate → 2-(Hydroxymethyl)phenol + beta-D-glucose 6-phosphate  (cytosol)
   Genes: ECEC1736_RS08995 or (WP_000078748.1 or WP_000110348.1 or WP_001301828.1 or ECEC1736_RS08030) or (WP_001301828.1 or WP_000110348.1 or WP_000078748.1 or ECEC1736_RS08030)

17. Arbutin 6-phosphate glucohydrolase, EC 3.2.1.86
   Arbutin 6-phosphate + H2O → D-Glucose 6-phosphate + Hydroquinone  (cytosol)
   Genes: WP_000078748.1 or WP_000110348.1 or WP_001301828.1 or ECEC1736_RS08030

18. Arbutin 6-phosphate glucohydrolase, EC 3.2.1.86
   Arbutin 6-phosphate + H2O → beta-D-glucose 6-phosphate + Hydroquinone  (cytosol)
   Genes: ECEC1736_RS08995 or (ECEC1736_RS08030 or WP_001301828.1 or WP_000110348.1 or WP_000078748.1) or (ECEC1736_RS08030 or WP_000078748.1 or WP_001301828.1 or WP_000110348.1)

19. alpha-D-Hexose 1-phosphate 1,6-phosphomutase
   alpha-D-Hexose 1-phosphate ⇌ alpha-D-Hexose 6-phosphate  (cytosol)
   Genes: ECEC1736_RS16495 or WP_000775783.1

20. alcohol dehydrogenase (ethanol), EC 1.1.1.1, 1.1.1.71
   Ethanol + NAD+ ⇌ Acetaldehyde + H+ + NADH  (cytosol)
   Genes: (ECEC1736_RS01050 or ECEC1736_RS23205 or ECEC1736_RS15940 or ECEC1736_RS04675 or ECEC1736_RS17355) or (ECEC1736_RS04675 or ECEC1736_RS17355 or ECEC1736_RS15940 or ECEC1736_RS01050 or ECEC1736_RS23205)

21. Aldehyde Dehydrogenase (Acetaldehyde, NAD), EC 1.2.1.3, 1.2.1.5
   Acetaldehyde + H2O + NAD+ → Acetate + 2 H+ + NADH  (cytosol)
   Genes: WP_000153502.1 or WP_001301920.1 or WP_000048659.1 or WP_001075665.1 or WP_000115947.1

22. Acetyl Coenzyme A Synthetase, EC 6.2.1.1
   Acetate + ATP + CoA → Acetyl-CoA + AMP + Diphosphate  (cytosol)
   Genes: WP_000078217.1 or ECEC1736_RS01990

23. pyruvate dehydrogenase (dihydrolipoamide) reversible, EC 2.3.1.12
   S-Acetyldihydrolipoamide + CoA ⇌ Acetyl-CoA + dihydrolipoamide  (cytosol)
   Genes: ECEC1736_RS24350

24. pyruvate dehydrogenase (dihydrolipoamide dehydrogenase), EC 1.8.1.4
   dihydrolipoamide + NAD+ → H+ + lipoamide + NADH  (cytosol)
   Genes: ECEC1736_RS24345 or ECEC1736_RS24345 or ECEC1736_RS23350

25. aldehyde dehydrogenase D glyceraldehyde NAD
   D-Glyceraldehyde + H2O + NAD+ → D-glycerate + 2 H+ + NADH  (cytosol)
   Genes: WP_000115947.1 or WP_001075665.1 or WP_000048659.1 or WP_001301920.1 or WP_000153502.1

26. 6-phospho-beta-glucosidase, EC 3.2.1.86
   6-Phospho-beta-D-glucosyl-(1,4)-D-glucose + H2O → D-Glucose 6-phosphate + D-glucose  (cytosol)
   Genes: (WP_000078748.1 or WP_001301828.1 or WP_000110348.1 or ECEC1736_RS08030) or (WP_000078748.1 or WP_001301828.1 or WP_000110348.1 or ECEC1736_RS08030)

27. aldose 1-epimerase (glucose), reversible, EC 5.1.3.3
   beta D-glucose ⇌ D-glucose  (cytosol)
   Genes: (ECEC1736_RS21225 or WP_001167549.1) or ECEC1736_RS21210

28. Hexokinase (D-Glucose:ATP), EC 2.7.1.1, 2.7.1.2
   ATP + D-glucose → ADP + D-Glucose 6-phosphate + H+  (cytosol)
   Genes: ECEC1736_RS10390 or WP_000170346.1

29. Enolase, EC 4.2.1.11
   D-Glycerate 2-phosphate ⇌ H2O + Phosphoenolpyruvate  (cytosol)
   Genes: 1005538.3.3527_3.peg

30. Pyruvate Kinase, EC 2.7.1.40
   ADP + H+ + Phosphoenolpyruvate → ATP + Pyruvate  (cytosol)
   Genes: 1005538.3.2159_36.peg or 1005538.3.2351_36.peg

31. L-Lactate Dehydrogenase, EC 1.1.1.27
   L-lactate + NAD+ ⇌ H+ + NADH + Pyruvate  (cytosol)
   Genes: ECEC1736_RS04600 or ECEC1736_RS04600

32. phosphoenolpyruvate synthase, EC 2.7.9.2
   ATP + H2O + Pyruvate → AMP + 2 H+ + Phosphoenolpyruvate + phosphate  (cytosol)
   Genes: ECEC1736_RS14675 or WP_000069325.1

33. fructose-1-phosphate kinase, EC 2.7.1.56
   ATP + D-Fructose 1-phosphate → ADP + D-Fructose 1,6-bisphosphate + H+  (cytosol)
   Genes: ((WP_000091263.1 or ECEC1736_RS11725) and unknown gene) or (WP_000053415.1 or ECEC1736_RS21220)

34. Glucose-1-phosphatase, irreversible
   D-Glucose 1-phosphate + H2O → D-glucose + phosphate  (cytosol)
   Genes: ECEC1736_RS19490

35. glucose-1-phosphate adenylyltransferase, EC 2.7.7.27
   ATP + D-Glucose 1-phosphate + H+ → ADP alpha-D-glucoside(2-) + Diphosphate  (cytosol)
   Genes: (WP_000253975.1 or ECEC1736_RS05620) and unknown gene

36. ATPD-glucose 6-phosphotransferase, EC 2.7.1.1
   ATP + beta D-glucose → ADP + beta-D-glucose 6-phosphate + H+  (cytosol)
   Genes: WP_000170346.1 or ECEC1736_RS10390

37. 3-Phospho-D-erythronate hydro-lyase
   3-Phospho-D-erythronate ⇌ H2O + Phosphoenol-4-deoxy-3-tetrulosonate  (cytosol)
   Genes: WP_001255621.1 or ECEC1736_RS11305

38. Phosphofructokinase, EC 2.7.1.11
   ATP + D-Tagatose 6-phosphate → ADP + H+ + D-Tagatose 1,6-biphosphate  (cytosol)
   Genes: ((WP_000091263.1 or ECEC1736_RS11725) and unknown gene) or ECEC1736_RS02830 or (ECEC1736_RS21220 or WP_000053415.1)

Genes: WP_001301828.1, WP_000110348.1, WP_000078748.1, ECEC1736_RS08030, ECEC1736_RS08995, WP_000078217.1, ECEC1736_RS01990, ECEC1736_RS19960, ECEC1736_RS16495, WP_000775783.1, ECEC1736_RS01050, ECEC1736_RS23205, ECEC1736_RS15940, ECEC1736_RS04675, ECEC1736_RS17355, WP_000153502.1, WP_001301920.1, WP_000048659.1, WP_001075665.1, WP_000115947.1, ECEC1736_RS12730, ECEC1736_RS12650, 1005538.3.3527_3.peg, 1005538.3.2723_4.peg, 1005538.3.3700_5.peg, 1005538.3.4283_5.peg, 1005538.3.3710_10.peg, 1005538.3.4828_10.peg, 1005538.3.5168_8.peg, WP_000091263.1, ECEC1736_RS11725, WP_000053415.1, ECEC1736_RS21220, ECEC1736_RS19490, ECEC1736_RS02270, WP_000789986.1, ECEC1736_RS21225, WP_001167549.1, ECEC1736_RS21210, WP_000253975.1, ECEC1736_RS05620, ECEC1736_RS10390, WP_000170346.1, ECEC1736_RS04600, ECEC1736_RS24350, ECEC1736_RS24345, ECEC1736_RS23350, WP_001255621.1, ECEC1736_RS11305, 1005538.3.2209_23.peg, 1005538.3.4817_22.peg, ECEC1736_RS02830, 1005538.3.4933_27.peg, 1005538.3.3701_30.peg, 1005538.3.4438_34.peg, 1005538.3.5324_33.peg, 1005538.3.788_33.peg, ECEC1736_RS21550, ECEC1736_RS14675, WP_000069325.1, 1005538.3.2159_36.peg, 1005538.3.2351_36.peg, 1005538.3.4822_45.peg

Subsystem: Glycolysis/gluconeogenesis